28449.59 (emmamglass/Bacterial_Pathogens_GENRE_Database), a genome-scale metabolic model of Neisseria subflava: subsystems with one or two reactions
The model file names no subsystems; reactions are grouped by the subsystem or pathway that their identifiers have in BiGG, VMH, KEGG or MetaCyc, so a group may be only a fragment of its pathway.
Gene identifiers with a prefix, such as fre:Franean1_4170, appear to be sequence matches in KEGG and can belong to other species.

Cutin, suberine and wax biosynthesis
1. long-chain-primary-alcohol:NADP+ oxidoreductase (CoA-acylating), EC 1.2.1.-
   Long-chain acyl-CoA + 2 NADPH + 2 H+ ⇌ 1-Alcohol + 2 NADP + CoA  (cytosol)
   Genes: fre:Franean1_4170

Biosynthesis of unsaturated fatty acids
1. rxn07573, EC 1.1.1.-
   3-Oxostearoyl-CoA + NADPH + H+ ⇌ 3-Hydroxystearoyl-CoA + NADP  (cytosol)
   Genes: nfv:FAH67_11360 or nfv:FAH67_03265

Kdo transfer to lipid IVA III (Chlamydia)
1. Cmp-3-Deoxy-D-Manno-Oct-2-Ulosonate:(Kdo)2-Lipid Iva 3-Deoxy-D-Manno-Oct-2-Ulosonate Transferase [(2->8) Glycosidic Bond-Forming], EC 2.4.99.14
   CMP-KDO + kdo2-lipid iva ⇌ Kdo3-lipid IVA + CMP + H+  (cytosol)
   Genes: hhl:Halha_2401 or nfv:FAH67_08885 or hor:Hore_18890

Phosphonate and phosphinate metabolism
1. acetyl-CoA:demethylphosphinothricin N-acetyltransferase, EC 2.3.1.-, 2.3.1.183
   Demethylphosphinothricin + Acetyl-CoA ⇌ N-Adpt + CoA + H+  (cytosol)
   Genes: mmw:Mmwyl1_0488

Naphthalene degradation
1. Alcohol:Nad+ Oxidoreductase, EC 1.1.1.1
   (2-Naphthyl)methanol + NAD ⇌ 2-Naphthaldehyde + NADH + H+  (cytosol)
   Genes: nfv:FAH67_08100 or nfv:FAH67_06175 or nmt:NMV_1092 or std:SPPN_10495
2. 1-Hydroxymethylnaphthalene:Nad+ Oxidoreductase, EC 1.1.1.1
   1-Naphthalenemethanol + NAD ⇌ 1-Naphthaldehyde + NADH + H+  (cytosol)
   Genes: nfv:FAH67_08100 or nfv:FAH67_06175 or nmt:NMV_1092 or std:SPPN_10495

Lipoic acid metabolism
1. lipoyl-[acp]:protein N6-lipoyltransferase, EC 2.3.1.181
   Apoprotein + Lipoyl-ACP ⇌ H+ + ACP + Protein N6-(lipoyl)lysine  (cytosol)
   Genes: nsf:FAH66_04505
2. octanoyl-[acp]:protein N6-octanoyltransferase, EC 2.3.1.181
   Apoprotein + Octanoyl-ACP ⇌ Protein N6-(octanoyl)lysine + H+ + ACP  (cytosol)
   Genes: nsf:FAH66_04505

Fluorobenzoate degradation
1. 5-fluoromuconolactone lactonohydrolase, EC 3.1.1.45
   5-Fluoromuconolactone + H2O ⇌ F- + 2 H+ + Maleylacetate  (cytosol)
   Genes: xba:C7S18_18470 or llu:AKJ09_01258
2. 4-fluoromuconolactone lactonohydrolase, EC 3.1.1.45
   4-Fluoromuconolactone + H2O ⇌ 2 H+ + F- + Maleylacetate  (cytosol)
   Genes: xba:C7S18_18470 or llu:AKJ09_01258

Zeatin biosynthesis
1. delta2-isopentenyl-diphosphate:tRNA isopentenyltransferase, EC 2.5.1.75
   DMAPP + tRNA ⇌ tRNA containing 6-isopentenyladenosine + PPi  (cytosol)
   Genes: nfv:FAH67_03490

Carbon fixation in photosynthetic organisms
1. Transketolase, Putative, EC 2.2.1.1
   D-fructose-6-phosphate + Glyceraldehyde3-phosphate ⇌ D-Xylulose5-phosphate + D-Erythrose4-phosphate  (cytosol)
   Genes: nsf:FAH66_02595
2. Sedoheptulose 1,7-Bisphosphate D-Glyceraldehyde-3-Phosphate-Lyase, EC 4.1.2.-, 4.1.2.13
   Glycerone-phosphate + D-Erythrose4-phosphate ⇌ Sedoheptulose 1,7-bisphosphate  (cytosol)
   Genes: nsf:FAH66_06990

superpathway of seleno-compound metabolism
1. O3-Acetyl-L-serine acetate-lyase (adding hydrogen sulfide), EC 2.5.1.47
   O-Acetyl-L-serine + Selenide ⇌ Selenocysteine + Acetate  (cytosol)
   Genes: pfla:Pflav_073950 or nfv:FAH67_00935

C5-Branched dibasic acid metabolism
1. Itaconate--CoA ligase (ADP-forming), EC 6.2.1.5
   Itaconate + ATP + CoA ⇌ Itaconyl-CoA + ADP + Phosphate  (cytosol)
   Genes: nms:NMBM01240355_0957 or nfv:FAH67_01005

N-Glycan biosynthesis
1. GDPmannose:dolichyl-phosphate O-beta-D-mannosyltransferase, EC 2.4.1.83
   GDP-mannose + Dolichyl phosphate + H+ ⇌ Dolichyl phosphate D-mannose + GDP  (cytosol)
   Genes: sald:FVA74_05850 or oaq:DZC78_05525

Butirosin and neomycin biosynthesis
1. FMNH2:NAD+ oxidoreductase, EC 1.5.1.-, 1.5.1.29, 1.5.1.39
   NAD + FMNH2 ⇌ NADH + FMN + H+  (cytosol)
   Genes: lga:LGAS_1750 or nsf:FAH66_10430
2. FMN reductase, EC 1.5.1.-, 1.5.1.29, 1.5.1.38
   NADPH + FMN + H+ ⇌ NADP + FMNH2  (cytosol)
   Genes: nfv:FAH67_00555

pyruvate fermentation to acetate and lactate I
1. Pyruvate Dehydrogenase, EC 1.2.1.-, 1.2.1.M10, 1.2.4.1
   NAD + CoA + Pyruvate ⇌ NADH + CO2 + Acetyl-CoA  (cytosol)
   Genes: vmo:VMUT_1161 or nsi:A6J88_09435 or nmq:NMBM04240196_1205 or nma:NMA1556 or nsf:FAH66_05530 or nsf:FAH66_04410

Benzoate degradation
1. 4-oxalocrotonate tautomerase, EC 5.3.2.-, 5.3.2.6
   2-Hydroxymuconate ⇌ 4-Oxalocrotonate  (cytosol)
   Genes: nfv:FAH67_05185

Xylene degradation
1. 2-Hydroxy-5-Methyl-Cis,Cis-Muconate 2-Oxo-5-Methyl-Cis-Muconate Isomerase, EC 5.3.2.-
   2-Hydroxy-5-methyl-cis,cis-muconate ⇌ 2-Oxo-5-methyl-cis-muconate  (cytosol)
   Genes: nfv:FAH67_05185

Sphingolipid metabolism
1. Sulfatide sulfohydrolase, EC 3.1.6.1, 3.1.6.8
   Sulfatide + H2O ⇌ Cerebroside + Sulfate + H+  (cytosol)
   Genes: vir:X953_15095

Steroid hormone biosynthesis
1. Estrone 3-sulfate sulfohydrolase, EC 3.1.6.1, 3.1.6.2
   Estrone 3-sulfate + H2O → Estrone + Sulfate + H+  (cytosol)
   Genes: vir:X953_15095

superpathway of cytosolic glycolysis (plants), pyruvate dehydrogenase and TCA cycle
1. 2-Oxoglutarate dehydrogenase complex, EC 1.2.1.M9, 1.2.4.2, 1.8.1.4
   NAD + CoA + 2-Oxoglutarate ⇌ NADH + CO2 + Succinyl-CoA  (cytosol)
   Genes: nmq:NMBM04240196_1205 or nmq:NMBM04240196_1206 or nma:NMA1556 or nsf:FAH66_05530 or nsf:FAH66_01230

Novobiocin biosynthesis
1. rxn07165
   3-Amino-4,7-dihydroxycoumarin → 3-Amino-4,7-dihydroxy-8-chlorocoumarin  (cytosol)
   Genes: ag:AAN65237

superpathway of (Kdo)2-lipid A biosynthesis
1. D-Arabinose-5-Phosphate Aldose-Ketose-Isomerase, EC 5.3.1.13
   D-Ribulose5-phosphate ⇌ D-Arabinose5-phosphate  (cytosol)
   Genes: nsf:FAH66_07205

molybdenum cofactor biosynthesis
1. ATP:molybdopterin adenylyltransferase, EC 2.7.7.75
   Molybdopterin + ATP ⇌ 5'-O-{[({[(5aR,8R,9aR)-2-amino-4-oxo-6-sulfanyl-7-sulfido-3,5,5a,8,9a,10-hexahydro-4H-pyrano[3,2-g]pteridin-8-yl]methoxy}phosphinato)oxy]phosphinato}adenosine + PPi  (cytosol)
   Genes: rpne:NCTC8284_03738
2. Adenylyl-Molybdopterin:Molybdate Molybdate Transferase (Amp-Forming), EC 2.10.1.1
   Molybdate + H+ + 5'-O-{[({[(5aR,8R,9aR)-2-amino-4-oxo-6-sulfanyl-7-sulfido-3,5,5a,8,9a,10-hexahydro-4H-pyrano[3,2-g]pteridin-8-yl]methoxy}phosphinato)oxy]phosphinato}adenosine ⇌ Mo-molybdopterin + H2O + AMP  (cytosol)
   Genes: iva:Isova_2221 or aai:AARI_04680 or mtim:DIR46_19090

cyanate degradation
1. Carbonic acid hydro-lyase, EC 4.2.1.1
   H+ + H2CO3 ⇌ H2O + CO2  (cytosol)
   Genes: nfv:FAH67_10250 or nsr:NS506_03881 or nsf:FAH66_02045

Biosynthesis of type II polyketide backbone
1. R09265, EC 4.2.1.-
   7,9,12-Octaketide intermediate 2 ⇌ 7,9,12-Octaketide intermediate 3 + 2 H2O  (cytosol)
   Genes: cai:Caci_3550

Styrene degradation
1. Acrylamidase, EC 3.5.1.4
   Acrylamide + H2O → Acrylate + NH3  (cytosol)
   Genes: lagg:B0E33_10030 or vei:Veis_0353
2. NIT2 (NITRILASE 2), EC 3.5.5.1
   NH3 + PACT → Benzyl cyanide + 2 H2O + H+  (cytosol)
   Genes: pse:NH8B_1273

Caprolactam degradation
1. epsilon-Caprolactone lactonohydrolase, EC 3.1.1.-, 3.1.1.17
   2-Oxepanone + H2O → 6-Hydroxyhexanoate + H+  (cytosol)
   Genes: lmoi:VV02_08280
2. N-cyclohexylformamide hydro-lyase, EC 4.2.1.103
   N-Cyclohexylformamide + H+ ⇌ Cyclohexyl isocyanide + H2O  (cytosol)
   Genes: dko:I596_3290

Biosynthesis of siderophore group nonribosomal peptides
1. Isochorismate Pyruvate-Lyase (Salicylate-Forming), EC 4.2.99.21
   Isochorismate → SALC + Pyruvate  (cytosol)
   Genes: nsi:A6J88_02740

S-methyl-5'-thioadenosine degradation III
1. S-Methyl-5'-Thioinosine:Phosphate S-Methyl-5-Thio-Alpha-D-Ribosyl-Transferase, EC 2.4.2.44
   methylthioribose-1-phosphate + HYXN → 5'-Deoxy-5'-methylthioinosine + Phosphate  (cytosol)
   Genes: nsf:FAH66_04005

Penicillin and cephalosporin biosynthesis
1. Penicillin hydrolase, EC 3.5.2.6
   Penam + H2O ⇌ Penicilloic acid + H+  (cytosol)
   Genes: aoe:Clos_0923

glycerol degradation V
1. Phosphoenolpyruvate:glycerone phosphotransferase, EC 2.7.1.121
   Glycerone + Phosphoenolpyruvate → Pyruvate + Glycerone-phosphate  (cytosol)
   Genes: cqf:GBG65_15510

Glycosphingolipid biosynthesis - ganglio series
1. N-Acetyl-D-galactosaminyl-(N-acetylneuraminyl)-D-galactosyl-D- glucosylceramide N-acetylhexosaminohydrolase, EC 3.2.1.52
   GM2 + H2O ⇌ N-Acetyl-beta-D-galactosamine + GM3  (cytosol)
   Genes: gdj:Gdia_1396 or koa:H3L93_07785

enterobacterial common antigen biosynthesis
1. Udp-N-Acetyl-D-Glucosamine:Undecaprenyl-Phosphate N-Acetyl-D-Glucosamine Phosphotransferase, EC 2.7.8.33
   UDP-N-acetylglucosamine + Undecaprenylphosphate ⇌ Undecaprenyl diphospho N-acetyl-glucosamine + UMP  (cytosol)
   Genes: gur:Gura_3046

unsaturated, even numbered fatty acid beta-oxidation
1. Atech2, EC 4.2.1.119, 4.2.1.17, 4.2.1.55
   3-Hydroxybutanoyl-CoA ⇌ H2O + Crotonyl-CoA  (cytosol)
   Genes: dex:HWD60_13890

Insect hormone biosynthesis
1. rxn11532
   Farnesal ⇌ Farnesoic acid  (cytosol)
   Genes: nsf:FAH66_01885

Ascorbate and aldarate metabolism
1. D-Glucuronolactone:NAD+ oxidoreductase, EC 1.2.1.3
   Glucurone + 2 H2O + NAD ⇌ D-Glucarate + NADH + 3 H+  (cytosol)
   Genes: nsf:FAH66_01885

fatty acid beta-oxidation II (peroxisome)
1. Acyl-Coa Oxidase, EC 1.3.3.6
   Hexanoyl-CoA + O2 → H2O2 + (2E)-Hexenoyl-CoA  (cytosol)
   Genes: fnu:FN1424

Linoleic acid metabolism
1. Phosphatidylcholine 2-acylhydrolase, EC 3.1.1.4
   H2O + Lecithin ⇌ Linoleate + 2-Lysolecithin  (cytosol)
   Genes: nfv:FAH67_00240

alpha-Linolenic acid metabolism
1. rxn07650, EC 3.1.1.32
   H2O + Lecithin ⇌ Linolenate + 3-Lysolecithin  (cytosol)
   Genes: nfv:FAH67_00240
2. rxn07649, EC 3.1.1.4
   H2O + Lecithin ⇌ Linolenate + 2-Lysolecithin  (cytosol)
   Genes: nfv:FAH67_00240

oleate biosynthesis III (cyanobacteria)
1. glycerol-3-phosphate acyltransferase (C18:0)
   Glycerol-3-phosphate + Stearoyl-[acyl-carrier protein] ⇌ 1-octadecanoyl-sn-glycerol 3-phosphate + ACP  (cytosol)

lovastatin biosynthesis
1. rxn48525_c, EC 2.3.1.161
   11 NADPH + S-Adenosyl-L-methionine + 19 H+ + 9 Malonyl-CoA + ACP ⇌ CPD-16923 + 6 H2O + 11 NADP + 9 CoA + 9 CO2 + S-Adenosyl-homocysteine  (cytosol)
2. rxn42599_c, EC 3.1.2.31
   CPD-16923 + H2O ⇌ H+ + ACP + (3R,5R)-7-[(1S,2S,4aR,6R,8aS)-2,6-dimethyl-1,2,4a,5,6,7,8,8a-octahydronaphthalen-1-yl]-3,5-dihydroxyheptanoate  (cytosol)

L-lysine biosynthesis I
1. Dihydrodipicolinic Acid Synthase, EC 4.2.1.52
   Pyruvate + L-Aspartate4-semialdehyde → 2 H2O + H+ + Dihydrodipicolinate  (cytosol)

hydrogen sulfide biosynthesis II (mammalian)
1. rxn45238_c
   L-Cysteine ⇌ H2S + (2R)-2-azaniumyl-4-{[(2R)-2-azaniumyl-2-carboxylatoethyl]sulfanyl}butanoate  (cytosol)